The Consensus Genome-Scale Metabolic Model of Yeast (SysBioChalmers/overflow): RNA degradation
Organism: an organism or community that the file does not name
3 reactions and 7 genes.

1. enolase (r_0366), EC 4.2.1.11
   2-phospho-D-glyceric acid <-> H2O + phosphoenolpyruvate  (cytoplasm)
   Genes: COBRAProtein943 [ERR2] or COBRAProtein375 [ENO1] or COBRAProtein424 [ENO2] or COBRAProtein941 [ERR3] or COBRAProtein942 [ERR1]
   Evidence: PMID 7520111

2. phosphofructokinase (r_0886), EC 2.7.1.11
   ATP + D-fructose 6-phosphate -> ADP + D-fructose 1,6-bisphosphate + H+  (cytoplasm)
   Genes: COBRAProtein691 [PFK2] or (COBRAProtein370 [PFK1] and COBRAProtein691 [PFK2])
   Evidence: PMID 3007939

3. phosphofructokinase (s7p) (r_0887), EC 2.7.1.11
   ATP + sedoheptulose 7-phosphate -> ADP + H+ + sedoheptulose 1,7-bisphosphate  (cytoplasm)
   Genes: COBRAProtein691 [PFK2] or (COBRAProtein370 [PFK1] and COBRAProtein691 [PFK2])

Genes: COBRAProtein943, COBRAProtein375, COBRAProtein424, COBRAProtein941, COBRAProtein942, COBRAProtein691, COBRAProtein370